One subsystem of SRR9205930.asm1 (Gibbons-Lab/2021_microbiome_course_data), a genome-scale metabolic model of an organism or community that the file does not name: 69 reactions and 2 genes.
The model file names no subsystems; reactions are grouped by the subsystem or pathway that their identifiers have in BiGG, VMH, KEGG or MetaCyc, so a group may be only a fragment of its pathway.

1. D Glycerate 2 phosphate transport via diffusion extracellular to periplasm
   D-Glycerate 2-phosphate [extracellular space] ⇌ D-Glycerate 2-phosphate [periplasm]
   MetaNetX MNXR94826

2. 3AMP transport via diffusion (extracellular to periplasm)
   3 AMP [extracellular space] ⇌ 3 AMP [periplasm]
   MetaNetX MNXR94857

3. 3CMP transport via diffusion (extracellular to periplasm)
   3 CMP [extracellular space] ⇌ 3 CMP [periplasm]
   MetaNetX MNXR94861

4. 3GMP transport via diffusion (extracellular to periplasm)
   Guanosine 3 phosphate [extracellular space] ⇌ Guanosine 3 phosphate [periplasm]
   MetaNetX MNXR94868

5. LalaDgluMdap (tripeptide) transport via diffusion (extracellular to periplasm)
   L-alanine-D-glutamate-meso-2,6-diaminoheptanedioate [extracellular space] ⇌ L-alanine-D-glutamate-meso-2,6-diaminoheptanedioate [periplasm]
   MetaNetX MNXR94971

6. 3 Phospho D glycerate transport via diffusion extracellular to periplasm
   3-Phospho-D-glycerate [extracellular space] ⇌ 3-Phospho-D-glycerate [periplasm]
   MetaNetX MNXR94974

7. 3UMP transport via diffusion (extracellular to periplasm)
   3 UMP [extracellular space] ⇌ 3 UMP [periplasm]
   MetaNetX MNXR94983

8. N-Acetyl-D-glucosamine transport via diffusion (extracellular to periplasm)
   N-Acetyl-D-glucosamine [extracellular space] ⇌ N-Acetyl-D-glucosamine [periplasm]
   MetaNetX MNXR95252

9. N-acetylmuramate transport via diffusion (extracellular to periplasm)
   N-Acetylmuramate [extracellular space] → N-Acetylmuramate [periplasm]
   MetaNetX MNXR95279

10. L-alanine transport via diffusion (extracellular to periplasm)
   L-Alanine [extracellular space] ⇌ L-Alanine [periplasm]
   MetaNetX MNXR95706

11. GlcNAc-anhMurNAc transport via diffusion (extracellular to periplasm)
   N-Acetyl-D-glucosamine(anhydrous)N-Acetylmuramic acid [extracellular space] ⇌ N-Acetyl-D-glucosamine(anhydrous)N-Acetylmuramic acid [periplasm]
   MetaNetX MNXR95839

12. L-asparagine transport via diffusion (extracellular to periplasm)
   L-Asparagine [extracellular space] ⇌ L-Asparagine [periplasm]
   MetaNetX MNXR96069

13. Cadmium (Cd+2) transport via diffusion (extracellular to periplasm)
   Cadmium [extracellular space] ⇌ Cadmium [periplasm]
   Rhea 28707, 28708; MetaNetX MNXR96499

14. Choline transport via diffusion (extracellular to periplasm)
   Choline [extracellular space] ⇌ Choline [periplasm]
   Rhea 32751, 32752; MetaNetX MNXR96693

15. Cellobiose transport transport via diffusion extracellular to periplasm
   Cellobiose [extracellular space] ⇌ Cellobiose [periplasm]
   MetaNetX MNXR96760

16. Chloramphenicol transport via diffusion (extracellular to periplasm)
   Chloramphenicol [extracellular space] ⇌ Chloramphenicol [periplasm]
   Rhea 35287, 35288; MetaNetX MNXR96808

17. CO2 transport via diffusion (extracellular to periplasm)
   CO2 [extracellular space] ⇌ CO2 [periplasm]
   Genes: none (spontaneous)
   MetaNetX MNXR96810

18. Decanoate transport via diffusion (extracellular to periplasm)
   Decanoate (n-C10:0) [extracellular space] ⇌ Decanoate (n-C10:0) [periplasm]
   MetaNetX MNXR97181

19. Deoxyguanosine transport via diffusion (extracellular to periplasm)
   Deoxyguanosine [extracellular space] ⇌ Deoxyguanosine [periplasm]
   MetaNetX MNXR97324

20. Deoxyinosine transport via diffusion (extracellular to periplasm)
   Deoxyinosine [extracellular space] ⇌ Deoxyinosine [periplasm]
   MetaNetX MNXR97466

21. Doxorubicin transport via diffusion (extracellular to periplasm)
   Doxorubicin [extracellular space] ⇌ Doxorubicin [periplasm]
   Rhea 35079, 35080; MetaNetX MNXR97760

22. Fructose 6-phosphate transport via diffusion (extracellular to periplasm)
   D-Fructose 6-phosphate [extracellular space] ⇌ D-Fructose 6-phosphate [periplasm]
   MetaNetX MNXR99076

23. Iron (II) transport via diffusion (extracellular to periplasm)
   Fe2+ [extracellular space] ⇌ Fe2+ [periplasm]
   Genes: k141_33_44
   Rhea 28486, 28487; MetaNetX MNXR99505

24. D-fructose transport via diffusion (extracellular to periplasm)
   D-Fructose [extracellular space] ⇌ D-Fructose [periplasm]
   MetaNetX MNXR99663

25. Fusidic acid transport via diffusion (extracellular to periplasm)
   Fusidic acid [extracellular space] ⇌ Fusidic acid [periplasm]
   Rhea 35103, 35104; MetaNetX MNXR99717

26. Glucose 6-phosphate transport via diffusion (extracellular to periplasm)
   D-Glucose 6-phosphate [extracellular space] ⇌ D-Glucose 6-phosphate [periplasm]
   MetaNetX MNXR99915

27. Beta D-galactose transport via diffusion (extracellular to periplasm)
   Beta D-Galactose [extracellular space] ⇌ Beta D-Galactose [periplasm]
   MetaNetX MNXR99953

28. D-galactose transport via diffusion (extracellular to periplasm)
   D-Galactose [extracellular space] ⇌ D-Galactose [periplasm]
   Rhea 34915, 34916; MetaNetX MNXR100025

29. D-glucosamine 6-phosphate transport via diffusion (extracellular to periplasm)
   D-Glucosamine 6-phosphate [extracellular space] ⇌ D-Glucosamine 6-phosphate [periplasm]
   MetaNetX MNXR100031

30. D-glucuronat transport via diffusion (extracellular to periplasm)
   D-Glucuronate [extracellular space] ⇌ D-Glucuronate [periplasm]
   MetaNetX MNXR100235

31. L-glutamine transport via diffusion (extracellular to periplasm)
   L-Glutamine [extracellular space] ⇌ L-Glutamine [periplasm]
   MetaNetX MNXR100259

32. Glycine betaine transport via diffusion (extracellular to periplasm)
   Glycine betaine [extracellular space] ⇌ Glycine betaine [periplasm]
   Rhea 28943, 28944; MetaNetX MNXR100317

33. Hydrogen peroxide transport via diffusion (external)
   Hydrogen peroxide [extracellular space] ⇌ Hydrogen peroxide [periplasm]
   Genes: none (spontaneous)
   MetaNetX MNXR98640

34. H2O transport via diffusion (extracellular to periplasm)
   H2O [extracellular space] ⇌ H2O [periplasm]
   Genes: none (spontaneous)
   Rhea 29667, 29668; MetaNetX MNXR98641

35. Hexanoate transport via diffusion (extracellular to periplasm)
   Hexanoate (n-C6:0) [extracellular space] ⇌ Hexanoate (n-C6:0) [periplasm]
   MetaNetX MNXR100750

36. L-isoleucine transport via diffusion (extracellular to periplasm)
   L-Isoleucine [extracellular space] ⇌ L-Isoleucine [periplasm]
   MetaNetX MNXR100824

37. Indole transport via diffusion (extracellular to periplasm)
   Indole [extracellular space] ⇌ Indole [periplasm]
   MetaNetX MNXR100836

38. L-alanyl-L-glutamate transport via diffusion (extracellular to periplasm)
   L-alanine-L-glutamate [extracellular space] ⇌ L-alanine-L-glutamate [periplasm]
   Rhea 35135, 35136; MetaNetX MNXR101005

39. L-lysine transport via diffusion (extracellular to periplasm)
   L-Lysine [extracellular space] ⇌ L-Lysine [periplasm]
   MetaNetX MNXR101269

40. L-Lyxose transport via diffusion (extracellular to periplasm)
   L-Lyxose [extracellular space] ⇌ L-Lyxose [periplasm]
   MetaNetX MNXR101272

41. Mannose 6-phosphate transport via diffusion (extracellular to periplasm)
   D-Mannose 6-phosphate [extracellular space] ⇌ D-Mannose 6-phosphate [periplasm]
   MetaNetX MNXR101385

42. Methanol transport via diffusion (extracellular to periplasm)
   Methanol [extracellular space] ⇌ Methanol [periplasm]
   Genes: none (spontaneous)
   Rhea 34871, 34872; MetaNetX MNXR101464

43. L-methionine transport via diffusion (extracellular to periplasm)
   L-Methionine [extracellular space] ⇌ L-Methionine [periplasm]
   MetaNetX MNXR101493

44. Magnesium (Mg+2) transport via diffusion (extracellular to periplasm)
   Magnesium [extracellular space] ⇌ Magnesium [periplasm]
   Rhea 29827, 29828; MetaNetX MNXR101507

45. Mannitol transport via diffusion (extracellular to periplasm)
   D-Mannitol [extracellular space] ⇌ D-Mannitol [periplasm]
   MetaNetX MNXR101678

46. Nitrious oxide transport via diffusion (extracellular to periplasm)
   Nitrous oxide [extracellular space] ⇌ Nitrous oxide [periplasm]
   MetaNetX MNXR101797

47. Ammonia transport via diffusion (extracellular to periplasm)
   Ammonium [extracellular space] ⇌ Ammonium [periplasm]
   Genes: none (spontaneous)
   Rhea 28747, 28748; MetaNetX MNXR101950

48. Oxygen transport via diffusion (extracellular to periplasm)
   O2 [extracellular space] ⇌ O2 [periplasm]
   Genes: none (spontaneous)
   MetaNetX MNXR102090

49. Octanoate transport via diffusion (extracellular to periplasm)
   Octanoate (n-C8:0) [extracellular space] ⇌ Octanoate (n-C8:0) [periplasm]
   Rhea 29759, 29760; MetaNetX MNXR99126

50. Phenethylacetaldehyde transport via diffusion (extracellular to periplasm)
   Phenylacetaldehyde [extracellular space] ⇌ Phenylacetaldehyde [periplasm]
   MetaNetX MNXR102312

51. Phenethylamine transport via diffusion (extracellular to periplasm)
   Phenethylamine [extracellular space] ⇌ Phenethylamine [periplasm]
   Rhea 29743, 29744; MetaNetX MNXR102462

52. Phosphoenolpyruvate transport via diffusion extracellular to periplasm
   Phosphoenolpyruvate [extracellular space] ⇌ Phosphoenolpyruvate [periplasm]
   MetaNetX MNXR102494

53. Phosphate transport via diffusion (extracellular to periplasm)
   Phosphate [extracellular space] ⇌ Phosphate [periplasm]
   Rhea 32823, 32824; MetaNetX MNXR102871

54. Phosphonate transport via diffusion (extracellular to periplasm)
   Phosphonate [extracellular space] ⇌ Phosphonate [periplasm]
   MetaNetX MNXR103151

55. L-Prolinylglycine transport via diffusion (extracellular to periplasm)
   L-Prolinylglycine [extracellular space] ⇌ L-Prolinylglycine [periplasm]
   MetaNetX MNXR103191

56. Phospho-L-serine transport via diffusion (extracellular to periplasm)
   O-Phospho-L-serine [extracellular space] ⇌ O-Phospho-L-serine [periplasm]
   MetaNetX MNXR103246

57. Putrescine transport via diffusion (extracellular to periplasm)
   Putrescine [extracellular space] ⇌ Putrescine [periplasm]
   MetaNetX MNXR103339

58. L-rhamnose transport via diffusion (extracellular to periplasm)
   L-Rhamnose [extracellular space] ⇌ L-Rhamnose [periplasm]
   Rhea 34995, 34996; MetaNetX MNXR104042

59. Sulfite transport via diffusion (extracellular to periplasm)
   Sulfite [extracellular space] ⇌ Sulfite [periplasm]
   MetaNetX MNXR104460

60. Sulfate transport via diffusion (extracellular to periplasm)
   Sulfate [extracellular space] ⇌ Sulfate [periplasm]
   Genes: k141_62_6
   Rhea 34983, 34984; MetaNetX MNXR104469

61. Spermidine transport via diffusion (extracellular to periplasm)
   Spermidine [extracellular space] ⇌ Spermidine [periplasm]
   Rhea 35039, 35040; MetaNetX MNXR104495

62. Tetrathionate transport via diffusion extracellular to periplasm
   Tetrathionate [extracellular space] ⇌ Tetrathionate [periplasm]
   MetaNetX MNXR104796

63. Thymidine transport via diffusion (extracellular to periplasm)
   Thymidine [extracellular space] ⇌ Thymidine [periplasm]
   MetaNetX MNXR104821

64. Phospho-L-threonine transport via diffusion (extracellular to periplasm)
   L-Threonine O-3-phosphate [extracellular space] ⇌ L-Threonine O-3-phosphate [periplasm]
   MetaNetX MNXR104845

65. Tetracycline transport via diffusion (extracellular to periplasm)
   Tetracycline [extracellular space] ⇌ Tetracycline [periplasm]
   Rhea 35239, 35240; MetaNetX MNXR104976

66. UDPglucose transport via diffusion (extracellular to periplasm)
   UDPglucose [extracellular space] ⇌ UDPglucose [periplasm]
   MetaNetX MNXR143086

67. L-valine transport via diffusion (extracellular to periplasm)
   L-Valine [extracellular space] ⇌ L-Valine [periplasm]
   Rhea 29703, 29704; MetaNetX MNXR105190

68. Xanthosine transport via diffusion (extracellular to periplasm)
   Xanthosine [extracellular space] ⇌ Xanthosine [periplasm]
   MetaNetX MNXR105247

69. D-xylose transport via diffusion (extracellular to periplasm)
   D-Xylose [extracellular space] ⇌ D-Xylose [periplasm]
   MetaNetX MNXR105270

Subsystem: Transport, Outer Membrane Porin